D-galactosamine and N-acetyl-D-galactosamine degradation in an organism or community that the file does not name
Subsystem of GCA_013009555.1 (dienerlab/2026_strain_course), a genome-scale metabolic model of an organism or community that the file does not name. It holds 3 reactions and 6 genes.

- H2O + N-Acetyl-D-glucosamine 6-phosphate => Acetate + D-Glucosamine phosphate in the cytosol. N-Acetyl-D-glucosamine-6-phosphate amidohydrolase (EC 3.5.1.25), encoded by CP046176_1_3153 or CP046176_1_3292.
- H2O + N-Acetyl-D-galactosamine 6-phosphate <=> Acetate + D-Galactosamine 6-phosphate in the cytosol. N-Acetyl-D-galactosamine 6-phosphate amidohydrolase (EC 3.5.1.25), encoded by CP046176_1_3153 or CP046176_1_3292.
- ATP + D-Tagatose 6-phosphate => H+ + ADP + D-Tagatose 1,6-biphosphate in the cytosol. ATP:D-tagatose-6-phosphate 1-phosphotransferase (EC 2.7.1.11), encoded by CP046176_1_1415 or CP046176_1_4340 or CP046176_1_670 or CP046176_1_708.

Genes: CP046176_1_3153, CP046176_1_3292, CP046176_1_1415, CP046176_1_4340, CP046176_1_670, CP046176_1_708